FNEB7-bin-3 (celawson87/reverseEcology): Cysteine and methionine metabolism
Organism: an organism or community that the file does not name
21 reactions and 25 genes.
The model file names no subsystems; reactions are grouped by the subsystem or pathway that their identifiers have in BiGG, VMH, KEGG or MetaCyc, so a group may be only a fragment of its pathway.

- Acetyl-CoA + L-Serine => CoA + O-Acetyl-L-serine in the cytosol. acetyl CoA L serine O acetyltransferase (EC 2.3.1.30), encoded by FNEB7-bin-3_CDS_4862 or FNEB7-bin-3_CDS_5160.
- H2S + O-Acetyl-L-serine => Acetate + L-Cysteine in the cytosol. O3 acetyl L serine hydrogen sulfide 2 amino 2 carboxyethyltransferase (EC 2.5.1.47, 2.5.1.65), encoded by (FNEB7-bin-3_CDS_5423 or FNEB7-bin-3_CDS_4536) or FNEB7-bin-3_CDS_6584.
- H2S + O-Succinyl-L-homoserine => Succinate + Homocysteine in the cytosol. O4 succinyl L homoserine hydrogen sulfide S 3 amino 3 carboxypropyltransferase (EC 2.5.1.-, 2.5.1.48), encoded by FNEB7-bin-3_CDS_5388 or FNEB7-bin-3_CDS_5641.
- Homocysteine + 5-Methyltetrahydrofolate <=> L-Methionine + Tetrahydrofolate in the cytosol. 5-Methyltetrahydrofolate:L-homocysteine S-methyltransferase (EC 2.1.1.13), encoded by FNEB7-bin-3_CDS_6302.
- H2O + ATP + L-Methionine => Phosphate + PPi + S-Adenosyl-L-methionine + H+ in the cytosol. ATP L methionine S adenosyltransferase (EC 2.5.1.6), encoded by FNEB7-bin-3_CDS_6092.
- S-Adenosyl-L-methionine + H+ => CO2 + S-Adenosylmethioninamine in the cytosol. S adenosyl L methionine carboxy lyase 5 deoxy 5 adenosyl3 aminopropylmethylsulfonium forming (EC 4.1.1.50), encoded by FNEB7-bin-3_CDS_6224.
- Putrescine + S-Adenosylmethioninamine => H+ + 5-Methylthioadenosine + Spermidine in the cytosol. S-Adenosylmethioninamine:putrescine 3-aminopropyltransferase (EC 2.5.1.16), encoded by FNEB7-bin-3_CDS_6232.
- Phosphate + 5-Methylthioadenosine <=> Adenine + methylthioribose-1-phosphate in the cytosol. S methyl 5 thioadenosine phosphate S methyl 5 thio alpha D ribosyl transferase (EC 2.4.2.28), encoded by FNEB7-bin-3_CDS_5130.
- methylthioribose-1-phosphate <=> methylthioribulose-1-phosphate in the cytosol. 5-Methylthio-5-deoxy-D-ribose-1-phosphate ketol-isomerase (EC 5.3.1.23), encoded by FNEB7-bin-3_CDS_6059.
- methylthioribulose-1-phosphate => H2O + 2,3-diketo5-methylthio-1-phosphopentane in the cytosol. S-Methyl-5-thio-D-ribulose-1-phosphate hydro-lyase (EC 4.2.1.109), encoded by FNEB7-bin-3_CDS_6320.
- 2,3-diketo5-methylthio-1-phosphopentane <=> 2-Hydroxy-3-keto-5-methylthiopentenyl-1-phosphate in the cytosol. 2 3 diketo 5 methylthiopentyl 1 phosphate keto enol isomerase (EC 3.1.3.77, 5.3.2.5), encoded by FNEB7-bin-3_CDS_6084.
- H2O + 2-Hydroxy-3-keto-5-methylthiopentenyl-1-phosphate => Phosphate + 1,2-dihydroxy-3-keto-5-methylthiopentene in the cytosol. 2 hydroxy 5 methylthio 3 oxopent 1 enyl phosphate phosphohydrolase (EC 3.1.3.77, 3.1.3.87), encoded by FNEB7-bin-3_CDS_6084.
- O2 + 1,2-dihydroxy-3-keto-5-methylthiopentene => Formate + 2 H+ + 4-methylthio 2-oxobutyrate in the cytosol. 1 2 dihydroxy 5 methylthiopent 1 en 3 one oxygen oxidoreductase formate forming (EC 1.13.11.54), encoded by FNEB7-bin-3_CDS_7255.
- H2O + L-Methionine + trdox <=> L-Methionine S-oxide + trdrd in the cytosol. L-methionine:oxidized-thioredoxin S-oxidoreductase (EC 1.8.4.13, 1.8.4.14), encoded by FNEB7-bin-3_CDS_6058.
- H2S2O3 + O-Acetyl-L-homoserine + trdrd => Acetate + H+ + Sulfite + Homocysteine + trdox in the cytosol. O acetyl L homoserine acetate lyase L homocysteine forming, encoded by FNEB7-bin-3_CDS_5641 or FNEB7-bin-3_CDS_5388.
- Sulfite + Mercaptopyruvate <=> Pyruvate + H2S2O3 in the cytosol. 3-Mercaptopyruvate:cyanide sulfurtransferase (EC 2.8.1.2), encoded by FNEB7-bin-3_CDS_5824.
- 3-Sulfolactate <=> Pyruvate + Sulfite in the cytosol. 3-sulfolactate bisulfite-lyase (EC 4.4.1.24), encoded by FNEB7-bin-3_CDS_4807 or FNEB7-bin-3_CDS_4364.
- H2O + S-Adenosyl-homocysteine <=> Homocysteine + Adenosine in the cytosol. S-Adenosyl-L-homocysteine hydrolase (EC 3.3.1.1), encoded by FNEB7-bin-3_CDS_6304.
- Acetyl-CoA + L-Homoserine => CoA + O-Acetyl-L-homoserine in the cytosol. Acetyl-CoA:L-homoserine O-acetyltransferase (EC 2.3.1.31), encoded by (FNEB7-bin-3_CDS_5387 or FNEB7-bin-3_CDS_5386) or FNEB7-bin-3_CDS_4285.
- H2S + O-Acetyl-L-homoserine => Acetate + Homocysteine in the cytosol. O acetyl L homoserine hydrogen sulfide S 3 amino 3 carboxypropyltransferase (EC 2.5.1.49, 4.2.99.10), encoded by FNEB7-bin-3_CDS_5641 or FNEB7-bin-3_CDS_5388.
- NAD + 3-Mercaptolactate <=> NADH + H+ + Mercaptopyruvate in the cytosol. 3-Mercaptolactate:NAD+ oxidoreductase (EC 1.1.1.27), encoded by FNEB7-bin-3_CDS_7288.